Reactions with no subsystem in Enterococcus faecalis 7330082 2
Subsystem of AGORA2 Enterococcus faecalis 7330082 2, a genome-scale metabolic model of Enterococcus faecalis 7330082 2, version 2.01. It holds 11 reactions and 10 genes.

- ADP [cytosol] + 4 H+ [extracellular space] + phosphate [cytosol] -> ATP [cytosol] + H2O [cytosol] + 3 H+ [cytosol]. ATP synthase (four protons for one ATP) (EC 3.6.3.14), encoded by Q9Q_RS12420 and unknown gene and Q9Q_RS12425 and unknown gene and Q9Q_RS12415 and unknown gene and Q9Q_RS12435 and Q9Q_RS12430 and unknown gene. MetaNetX MNXR81785.
- 2 H+ [cytosol] + 0.5 O2 [cytosol] + Ubiquinol-8 [cytosol] -> H2O [cytosol] + 2 H+ [extracellular space] + Ubiquinone-8 [cytosol]. cytochrome oxidase bd (ubiquinol-8: 2 protons) (EC 1.10.3.14), encoded by 1151198.3.2093.peg or 1151198.3.2094_19.peg. MetaNetX MNXR55178.
- Reduced ferredoxin + NADP+ -> Oxidized ferredoxin + H+ + NADPH in the cytosol. frdo (EC 1.18.1.2), no gene assigned.
- Hydrogen [cytosol] + 2 H+ [cytosol] + Ubiquinone-8 [cytosol] -> 2 H+ [extracellular space] + Ubiquinol-8 [cytosol]. hydrogenase (ubiquinone-8: 2 protons) (EC 1.12.99.6), encoded by unknown genes and Q9Q_RS14095 and unknown genes. MetaNetX MNXR69266.
- H+ + NADH + Ubiquinone-8 -> NAD+ + Ubiquinol-8 in the cytosol. NADH dehydrogenase (ubiquinone-8 ) (EC 1.6.5.3), encoded by Q9Q_RS08235 or Q9Q_RS14125. MetaNetX MNXR83430.
- 2 H+ [cytosol] + Menaquinol 8 [cytosol] + 0.5 O2 [cytosol] -> H2O [cytosol] + 2 H+ [extracellular space] + Menaquinone 8 [cytosol]. cytochrome oxidase bd (menaquinol-8: 2 protons) (EC 1.10.3.12), encoded by 1151198.3.2093.peg or 1151198.3.2094_19.peg. MetaNetX MNXR68616.
- H+ + Menaquinone 8 + NADH -> Menaquinol 8 + NAD+ in the cytosol. NADH dehydrogenase (menaquinone-8 & 0 protons) (EC 1.6.5.3), encoded by Q9Q_RS14125 or Q9Q_RS08235. MetaNetX MNXR83428.
- H+ + Menaquinol 8 + Trimethylamine N-oxide -> H2O + Menaquinone 8 + trimethylamine in the cytosol. Trimethylamine N-oxide reductase (menaquinol 8) (EC 1.6.6.9), no gene assigned. MetaNetX MNXR26708.
- 0.0079397 10-Formyltetrahydrofolate + 0.0079397 2-Demethylmenaquinone 8 + 0.0079397 5-Methyltetrahydrofolate + 0.0079397 acyl carrier protein + 0.0018061 Peptidoglycan polymer (n subunits) + 0.0079397 Adenosylcobalamin + 0.0018061 Anteisoheptadecanoyllipoteichoic acid (n=24), linked, unsubstituted + 0.0018061 Anteisoheptadecanoyllipoteichoic acid (n=24), linked, N-acetyl-D-glucosamine + 0.0018061 Anteisoheptadecanoyllipoteichoic acid (n=24), linked, D-alanine substituted + 0.0018061 Anteisoheptadecanoyllipoteichoic acid (n=24), linked, glucose substituted + 0.26756 L-alanine + 0.0079397 S-Adenosyl-L-methionine + 0.1934 L-arginine + 0.14833 L-asparagine + 0.14833 L-aspartate + 41.2914 ATP + 0.0079397 calcium(2+) + 0.0079397 Chloride + 0.0085871 cardiolipin (tetraoctadecanoyl, n-C18:0) + 0.0085871 cardiolipin (14-methyl-hexadecanoyl, anteiso-C17) + 0.0085871 cardiolipin (15-methyl-hexadecanoyl, iso-C17) + 0.0079397 CoA + 0.0079397 Co2+ + 0.026124 CTP + 0.0079397 Cu2+ + 0.056954 L-cysteine + 0.016744 dATP + 0.010133 dCTP + 0.010133 dGTP + DNA replication + 0.016744 dTTP + 0.0079397 FAD + 0.0079397 Fe2+ + 0.0079397 Fe3+ + 0.261 L-glutamine + 0.261 L-glutamate + 0.40933 Glycine + 0.0018061 glycerol teichoic acid (n=45), linked, unsubstituted + 0.0018061 glycerol teichoic acid (n=45), linked, D-ala substituted + 0.0018061 glycerol teichoic acid (n=45), linked, glucose substituted + 0.0079397 Reduced glutathione + 0.042403 GTP + 41.257 H+ + 0.081948 L-histidine + 0.0018061 Isoheptadecanoyllipoteichoic acid (n=24), linked, unsubstituted + 0.0018061 Isoheptadecanoyllipoteichoic acid (n=24), linked, N-acetyl-D-glucosamine + 0.0018061 Isoheptadecanoyllipoteichoic acid (n=24), linked, D-alanine substituted + 0.0018061 Isoheptadecanoyllipoteichoic acid (n=24), linked, glucose substituted + 0.27043 L-isoleucine + 0.0079397 potassium + 0.34746 L-leucine + 0.3237 L-lysine + 0.1135 L-methionine + 0.0079397 magnesium + 0.0079397 Mn2+ + 0.0079397 Menaquinone 8 + 0.0079397 NAD+ + 0.0079397 NADP+ + 0.0085871 phosphatidylethanolamine (dioctadecanoyl, n-C18:0) + 0.0085871 Phosphatidylethanolamine (14-methyl-hexadecanoyl, anteiso-C17) + 0.0085871 Phosphatidylethanolamine (15-methyl-hexadecanoyl, iso-C17) + 0.0085871 Phosphatidylglycerol (dioctadecanoyl, n-C18:0) + 0.0085871 Phosphatidylglycerol (14-methyl-hexadecanoyl, anteiso-C17) + 0.0085871 Phosphatidylglycerol (15-methyl-hexadecanoyl, iso-C17) + 0.17619 L-phenylalanine + 0.0079397 Protoheme + 0.16103 L-proline + Protein biosynthesis + 0.0079397 Putrescine + 0.0079397 Pyridoxal 5-phosphate + 0.0079397 Ubiquinone-8 + 0.0079397 Riboflavin + RNA transcription + 0.21675 L-serine + 0.0079397 Siroheme + 0.0079397 sulfate + 0.0079397 Spermidine + 0.0018061 Stearoyllipoteichoic acid (n=24), linked, unsubstituted + 0.0018061 Stearoyllipoteichoic acid (n=24), linked, N-acetyl-D-glucosamine + 0.0018061 Stearoyllipoteichoic acid (n=24), linked, D-alanine substituted + 0.0018061 Stearoyllipoteichoic acid (n=24), linked, glucose substituted + 0.0018061 minor teichoic acid (acetylgalactosamine glucose phosphate, n=30) + 0.0079397 5,6,7,8-Tetrahydrofolate + 0.0079397 Thiamine diphosphate + 0.18684 L-threonine + 0.054496 L-tryptophan + 0.11104 L-tyrosine + 0.0018061 Undecaprenyl diphosphate + 0.028225 UTP + 0.30772 L-valine + 0.0079397 Zinc -> 0.0072242 Peptidoglycan polymer (n-1 subunits) + 41.257 ADP + 0.0079397 apoprotein + Produced biomass + 0.0079397 Cobinamide + 0.0079397 5,6-Dimethylbenzimidazole + 45.354 H2O + 41.2491 phosphate + 0.1849 Diphosphate in the cytosol. bio1, no gene assigned.
- 2-Demethylmenaquinone 8 + H+ + NADH -> 2-Demethylmenaquinol 8 + NAD+ in the cytosol. NADH dehydrogenase (demethylmenaquinone-8 & 0 protons) (EC 1.6.5.3), encoded by Q9Q_RS08235 or Q9Q_RS14125. MetaNetX MNXR26765.
- 2-Demethylmenaquinol 8 + H+ + Trimethylamine N-oxide -> 2-Demethylmenaquinone 8 + H2O + trimethylamine in the cytosol. Trimethylamine N-oxide reductase (demethylmenaquinol 8) (EC 1.6.6.9), no gene assigned. MetaNetX MNXR26771.

Genes: Q9Q_RS12420, Q9Q_RS12425, Q9Q_RS12415, Q9Q_RS12435, Q9Q_RS12430, 1151198.3.2093.peg, 1151198.3.2094_19.peg, Q9Q_RS14095, Q9Q_RS14125, Q9Q_RS08235